One subsystem of ccme_p (ZOROLOLO/Chroococcidiopsis_GEM), a genome-scale metabolic model of an organism or community that the file does not name: 11 reactions and 11 genes.

1. 1-(5-phospho-D-ribosyl)-ATP:diphosphate phospho-alpha-D-ribosyl-transferase, EC 2.4.2.17
   ATP + PRPP -> PPi + H+ + Phosphoribosyl-ATP  (cytosol)
   Genes: NZ_CP083761_1_1659
   KEGG R01071; MetaNetX MNXR96132

2. Phosphoribosyl-ATP pyrophosphohydrolase, EC 3.6.1.31
   H2O + Phosphoribosyl-ATP -> PPi + 2 H+ + Phosphoribosyl-AMP  (cytosol)
   Genes: NZ_CP083761_1_5016
   KEGG R04035; MetaNetX MNXR103155

3. 1-(5-phospho-D-ribosyl)-AMP 1,6-hydrolase, EC 3.5.4.19
   H2O + Phosphoribosyl-AMP <-> phosphoribosylformiminoaicar-phosphate  (cytosol)
   Genes: NZ_CP083761_1_5016
   KEGG R04037; MetaNetX MNXR103154

4. N-(5'-Phospho-D-ribosylformimino)-5-amino-1- (5''-phospho-D-ribosyl)-4-imidazolecarboxamide ketol-isomerase, EC 5.3.1.16
   H+ + phosphoribosylformiminoaicar-phosphate <-> phosphoribulosylformimino-AICAR-phosphate  (cytosol)
   Genes: NZ_CP083761_1_1882 or NZ_CP083761_1_4197
   KEGG R04640; MetaNetX MNXR103169

5. Imidazole-glycerol-3-phosphate synthase, EC 4.3.2.10
   2 H+ + L-Glutamate + D-erythro-imidazol-glycerol-phosphate + AICAR <-> L-Glutamine + phosphoribulosylformimino-AICAR-phosphate  (cytosol)
   Genes: NZ_CP083761_1_4322 and NZ_CP083761_1_775
   KEGG R04558; MetaNetX MNXR100811

6. L-Histidinol-phosphate phosphohydrolase, EC 3.1.3.15
   H2O + L-histidinol-phosphate -> Phosphate + L-Histidinol  (cytosol)
   Genes: NZ_CP083761_1_4870
   KEGG R03013; MetaNetX MNXR100642

7. L-Histidinol:NAD+ oxidoreductase, EC 1.1.1.23
   H2O + 2 NAD + L-Histidinol -> 3 H+ + 2 NADH + L-Histidine  (cytosol)
   Genes: NZ_CP083761_1_5238
   KEGG R01158; MetaNetX MNXR100587

8. L-Histidinol:NAD+ oxidoreductase, EC 1.1.1.23
   NAD + L-Histidinol <-> H+ + NADH + L-Histidinal  (cytosol)
   Genes: NZ_CP083761_1_5238
   KEGG R03012; MetaNetX MNXR107887

9. L-Histidinal:NAD+ oxidoreductase, EC 1.1.1.23
   H2O + NAD + L-Histidinal -> 2 H+ + NADH + L-Histidine  (cytosol)
   Genes: NZ_CP083761_1_5238
   KEGG R01163; MetaNetX MNXR106847

10. 5-Amino-2-oxopentanoate:2-oxoglutarate aminotransferase, EC 2.6.1.9
   2-Oxoglutarate + L-histidinol-phosphate <-> L-Glutamate + imidazole acetol-phosphate  (cytosol)
   Genes: NZ_CP083761_1_4403 or NZ_CP083761_1_862
   KEGG R03243; MetaNetX MNXR95852

11. D-erythro-1-(Imidazol-4-yl)glycerol 3-phosphate hydro-lyase, EC 4.2.1.19
   D-erythro-imidazol-glycerol-phosphate -> H2O + imidazole acetol-phosphate  (cytosol)
   Genes: NZ_CP083761_1_2733
   KEGG R03457; MetaNetX MNXR100813

Genes: NZ_CP083761_1_1659, NZ_CP083761_1_5238, NZ_CP083761_1_4870, NZ_CP083761_1_4403, NZ_CP083761_1_862, NZ_CP083761_1_2733, NZ_CP083761_1_5016, NZ_CP083761_1_4322, NZ_CP083761_1_775, NZ_CP083761_1_1882, NZ_CP083761_1_4197

Subsystem: L-histidine biosynthesis